# Propanoate metabolism - Halobacterium salinarum R1
KEGG pathway hsl00640
Organism: Halobacterium salinarum R1 (Prokaryotes > Archaea > Methanobacteriota > Halobacterium)
Genes are placed on KEGG's reference pathway by orthology. The organism may not use every step.
Class: Metabolism > Carbohydrate metabolism

[Propanoyl-CoA metabolism, propanoyl-CoA => succinyl-CoA (module M00741, complete in this genome)]
Step 1: Propanoyl-CoA => (S)-Methylmalonyl-CoA. ATP + Propanoyl-CoA + HCO3- <=> ADP + Orthophosphate + (S)-Methylmalonyl-CoA (R01859, EC 6.4.1.3). Catalysed by acetyl-CoA/propionyl-CoA/long-chain acyl-CoA carboxylase, biotin carboxylase, biotin carboxyl carrier protein: pccA2 (OE_3177F); acetyl-CoA/propionyl-CoA carboxylase carboxyl transferase subunit: pccB2 (OE_3175F); acetyl-CoA/propionyl-CoA carboxylase, PccX subunit: OE_3176F.
Step 2: (S)-Methylmalonyl-CoA <=> (R)-Methylmalonyl-CoA. (R)-Methylmalonyl-CoA <=> (S)-Methylmalonyl-CoA (R02765, EC 5.1.99.1). Catalysed by methylmalonyl-CoA/ethylmalonyl-CoA epimerase: mce (OE_1718R).
Step 3: (R)-Methylmalonyl-CoA <=> Succinyl-CoA (R00833, EC 5.4.99.2). Catalysed by methylmalonyl-CoA mutase, N-terminal domain: mmcA2 (OE_1721R), mmcA1 (OE_1972F); methylmalonyl-CoA mutase, C-terminal domain: mmcB (OE_2005F).

[Further reactions]
- Oxaloacetate + Propanoyl-CoA <=> 2-Methylcitrate. 2-Methylcitrate + CoA <=> Propanoyl-CoA + Oxaloacetate + H2O (R00931, EC 2.3.3.5). Catalysed by 2-methylcitrate synthase: citZ (OE_3934R).
- Propanoyl-CoA <=> Propionyladenylate. Propionyladenylate + CoA <=> AMP + Propanoyl-CoA (R00926, EC 6.2.1.1). Catalysed by acetyl-CoA synthetase: acs1 (OE_1726F), acs2 (OE_2450F).
- Propionyladenylate <=> Propanoate. ATP + Propanoate <=> Diphosphate + Propionyladenylate (R01354, EC 6.2.1.1). Catalysed by acetyl-CoA synthetase: acs1, acs2.
- Propanoate <=> Propanoyl-CoA. ATP + Propanoate + CoA <=> ADP + Orthophosphate + Propanoyl-CoA (R00920, EC 6.2.1.13). Catalysed by acetate---CoA ligase (ADP-forming): acdA (OE_2372F).
- Propanoyl-CoA => 2-Oxobutanoate. 2 Oxidized ferredoxin + 2-Oxobutanoate + CoA <=> 2 Reduced ferredoxin + Propanoyl-CoA + CO2 + 2 H+ (R01199, EC 1.2.7.1). Catalysed by pyruvate ferredoxin oxidoreductase alpha subunit: porA (OE_2623R); pyruvate ferredoxin oxidoreductase beta subunit: porB (OE_2622R).
- Enzyme N6-(dihydrolipoyl)lysine => Enzyme N6-(lipoyl)lysine. Enzyme N6-(dihydrolipoyl)lysine + NAD+ <=> Enzyme N6-(lipoyl)lysine + NADH + H+ (R07618, EC 1.8.1.4). Catalysed by dihydrolipoyl dehydrogenase: lpdA (OE_4116F).
- Propanoate <=> Propanoyl-CoA. Acetyl-CoA + Propanoate <=> Acetate + Propanoyl-CoA (R00928, EC 2.8.3.1). Catalysed by propionate CoA-transferase: OE_5189F.
- beta-Alanine <=> 3-Oxopropanoate. beta-Alanine + 2-Oxoglutarate <=> 3-Oxopropanoate + L-Glutamate (R00908, EC 2.6.1.19). Catalysed by 4-aminobutyrate aminotransferase: OE_3168R.
- Acetyl-CoA => Malonyl-CoA. ATP + Acetyl-CoA + HCO3- <=> ADP + Orthophosphate + Malonyl-CoA (R00742, EC 6.4.1.2). Catalysed by acetyl-CoA/propionyl-CoA/long-chain acyl-CoA carboxylase, biotin carboxylase, biotin carboxyl carrier protein: pccA2; acetyl-CoA/propionyl-CoA carboxylase carboxyl transferase subunit: pccB2; acetyl-CoA/propionyl-CoA carboxylase, PccX subunit: OE_3176F.
- Succinate <=> Succinyl-CoA. ATP + Succinate + CoA <=> ADP + Orthophosphate + Succinyl-CoA (R00405, EC 6.2.1.5). Catalysed by succinyl-CoA synthetase alpha subunit: sucD (OE_3196F); succinyl-CoA synthetase beta subunit: sucC (OE_3195F).
- (S)-Lactate <=> Lactoyl-CoA. Lactoyl-CoA + Propanoate <=> (S)-Lactate + Propanoyl-CoA (R01449, EC 2.8.3.1). Catalysed by propionate CoA-transferase: OE_5189F.

[Compounds on the reference map, across all species]
Acetyl-CoA; Succinate; Thiamin diphosphate; Malonyl-CoA; Succinyl-CoA; beta-Alanine; Propanoyl-CoA; 2-Oxobutanoate; Glycerone phosphate; Propanoate; (S)-Lactate; 3-Oxopropanoate; (S)-Lactaldehyde; Propanal; Acrylic acid; Methylglyoxal; Propane-1,2-diol; (S)-Methylmalonyl-CoA; Propynoate; Lactoyl-CoA; Propenoyl-CoA; 3-Hydroxypropanoate; (R)-Methylmalonyl-CoA; Methylmalonate; 2-Methylcitrate; beta-Alanyl-CoA; Propanoyl phosphate; (Z)-But-2-ene-1,2,3-tricarboxylate; (2S,3R)-3-Hydroxybutane-1,2,3-tricarboxylate; Hydroxyacetone; 3-Hydroxypropionyl-CoA; Propane-1-ol; Propionyladenylate; 2-Hydroxybutanoic acid; 3-Oxopropionyl-CoA; (S)-Methylmalonate semialdehyde; Enzyme N6-(lipoyl)lysine; Enzyme N6-(dihydrolipoyl)lysine; 2-(alpha-Hydroxypropyl)thiamine diphosphate; Enzyme N6-(S-propyldihydrolipoyl)lysine; 2-Methyl-trans-aconitate

[Modules complete in this genome]
- Propanoyl-CoA metabolism, propanoyl-CoA => succinyl-CoA (M00741)

[Related pathways]
- Glycolysis / Gluconeogenesis; Citrate cycle (TCA cycle); Glycine, serine and threonine metabolism; Cysteine and methionine metabolism; Valine, leucine and isoleucine degradation; beta-Alanine metabolism; Pyruvate metabolism; C5-Branched dibasic acid metabolism; Pantothenate and CoA biosynthesis
